Arginine and proline metabolism in Alkaliphilus metalliredigens QYMF
Subsystem of Alkaliphilus_0 (cgj-tang/MAMBO_MCMC_run), a genome-scale metabolic model of Alkaliphilus metalliredigens QYMF. It holds 30 reactions and 31 genes.
The model file names no subsystems; reactions are grouped by the subsystem or pathway that their identifiers have in BiGG, VMH, KEGG or MetaCyc, so a group may be only a fragment of its pathway.

reaction | equation | compartment | EC | gene rule | PMID
Creatinine iminohydrolase | H2O + H+ + Creatinine ⇌ NH3 + N-Methylhydantoin | cytosol_0 | 3.5.4.1, 3.5.4.21 | fig|293826.6.peg.1060 | -
1-Pyrroline-4-hydroxy-2-carboxylate aminohydrolase (decyclizing) | NH3 + 2,5-Dioxopentanoate → H2O + H+ + 1-Pyrroline-4-hydroxy-2-carboxylate | cytosol_0 | 3.5.4.22 | fig|293826.6.peg.1058 | -
gamma-glutamyl-gamma aminobutyric acid dehydrogenase | H2O + NADP + gamma-glutamyl-gamma-butyraldehyde → NADPH + 2 H+ + gamma-Glutamyl-GABA | cytosol_0 | 1.2.1.- | fig|293826.6.peg.3295 | -
L-Arginine iminohydrolase | H2O + L-Arginine → NH3 + Citrulline | cytosol_0 | 3.5.3.6 | ((fig|293826.6.peg.4743) or (fig|293826.6.peg.3256)) or ((fig|293826.6.peg.3256) or (fig|293826.6.peg.4743)) | -
N2-Acetyl-L-ornithine:2-oxoglutarate aminotransferase | 2-Oxoglutarate + N-Acetylornithine ⇌ L-Glutamate + 2-Acetamido-5-oxopentanoate | cytosol_0 | 2.6.1.11 | fig|293826.6.peg.3484 | -
ATP:L-glutamate 5-phosphotransferase | ATP + L-Glutamate ⇌ ADP + L-Glutamyl 5-phosphate | cytosol_0 | 2.7.2.11 | (fig|293826.6.peg.3755) or (fig|293826.6.peg.705) | -
L glutamate 5 semialdehyde NADP 5 oxidoreductase phosphorylating | NADPH + H+ + L-Glutamyl 5-phosphate → NADP + Phosphate + L-Glutamate5-semialdehyde | cytosol_0 | 1.2.1.41 | fig|293826.6.peg.3756 | -
L-glutamate 5-semialdehyde dehydratase (spontaneous) | L-Glutamate5-semialdehyde → H2O + H+ + 1-Pyrroline-5-carboxylate | cytosol_0 | - | unknown gene | -
L-Proline:NADP+ 5-oxidoreductase | NADP + L-Proline ⇌ NADPH + 2 H+ + 1-Pyrroline-5-carboxylate | cytosol_0 | 1.5.1.2 | fig|293826.6.peg.2632 | -
L-Proline:NAD+ 5-oxidoreductase | NAD + L-Proline ⇌ NADH + 2 H+ + 1-Pyrroline-5-carboxylate | cytosol_0 | 1.5.1.2 | fig|293826.6.peg.2632 | -
Acetyl-CoA:L-glutamate N-acetyltransferase | Acetyl-CoA + L-Glutamate → CoA + H+ + N-Acetyl-L-glutamate | cytosol_0 | 2.3.1.1 | fig|293826.6.peg.3486 | -
N2-Acetyl-L-ornithine:L-glutamate N-acetyltransferase | L-Glutamate + N-Acetylornithine ⇌ Ornithine + N-Acetyl-L-glutamate | cytosol_0 | 2.3.1.35 | fig|293826.6.peg.3486 | -
L ornithine carboxy lyase putrescine forming | Ornithine + H+ → CO2 + Putrescine | cytosol_0 | 4.1.1.17 | fig|293826.6.peg.4465 | -
N2-Acetyl-L-ornithine amidohydrolase | H2O + N-Acetylornithine ⇌ Acetate + Ornithine | cytosol_0 | 3.5.1.14, 3.5.1.16 | ((fig|293826.6.peg.692) or (fig|293826.6.peg.39)) or (fig|293826.6.peg.3752) | -
L Arginine 4 aminobutanoate amidinotransferase | L-Arginine + GABA ⇌ Ornithine + 4-Guanidinobutanoate | cytosol_0 | 2.1.4.1 | fig|293826.6.peg.334 | -
Carbamoyl-phosphate:L-ornithine carbamoyltransferase | Ornithine + Carbamoylphosphate → Phosphate + H+ + Citrulline | cytosol_0 | 2.1.3.3 | fig|293826.6.peg.4742 | -
ATP:N-acetyl-L-glutamate 5-phosphotransferase | ATP + N-Acetyl-L-glutamate ⇌ ADP + n-acetylglutamyl-phosphate | cytosol_0 | 2.7.2.8 | (fig|293826.6.peg.3485) or (fig|293826.6.peg.3485) | -
N acetyl L glutamate 5 semialdehyde NADP 5 oxidoreductase phosphrylating | NADPH + H+ + n-acetylglutamyl-phosphate → NADP + Phosphate + 2-Acetamido-5-oxopentanoate | cytosol_0 | 1.2.1.38 | fig|293826.6.peg.3487 | -
4-Guanidinobutanamide amidohydrolase | H2O + 4-Guanidinobutanamide → NH3 + 4-Guanidinobutanoate | cytosol_0 | 3.5.1.4 | (fig|293826.6.peg.3297) or (fig|293826.6.peg.723) | -
L arginine carboxy lyase agmatine forming | L-Arginine + H+ → CO2 + Agmatine | cytosol_0 | 4.1.1.19 | fig|293826.6.peg.159 | -
Agmatine amidinohydrolase | H2O + Agmatine → Urea + Putrescine | cytosol_0 | 3.5.3.11 | fig|293826.6.peg.2747 | -
L-Arginine amidinohydrolase | H2O + L-Arginine → Ornithine + Urea | cytosol_0 | 3.5.3.1 | fig|293826.6.peg.4556 | -
carbamoyl-phosphate:N2-acetyl-L-ornithine carbamoyltransferase | Carbamoylphosphate + N-Acetylornithine → Phosphate + H+ + N-Acetyl-L-citrulline | cytosol_0 | 2.1.3.9 | fig|293826.6.peg.4784 | -
trans 4 Hydroxy L proline acceptor oxidoreductase | FAD + trans-4-Hydroxy-L-proline ⇌ FADH2 + 3-Hydroxy-L-1-pyrroline-5-carboxylate | cytosol_0 | 1.5.-.- | fig|293826.6.peg.3056 | -
4-aminobutanal:NAD+ 1-oxidoreductase | H2O + NAD + 4-Aminobutanal → NADH + 2 H+ + GABA | cytosol_0 | 1.2.1.-, 1.2.1.19, 1.2.1.3 | fig|293826.6.peg.3295 | -
rxn05126 | H2O + NAD + gamma-glutamyl-gamma-butyraldehyde → NADH + 2 H+ + gamma-Glutamyl-GABA | cytosol_0 | 1.2.1.- | fig|293826.6.peg.3295 | -
5-Aminopentanoate:lipoate oxidoreductase (cyclizing) | 5-Aminopentanoate + Lipoate ⇌ D-Proline + Dihydrolipoate | cytosol_0 | 1.21.4.1, 1.4.1.12 | (fig|293826.6.peg.700) or (fig|293826.6.peg.698) or (fig|293826.6.peg.698) | -
proline racemase | L-Proline ⇌ D-Proline | cytosol_0 | 5.1.1.4 | fig|293826.6.peg.703 | -
N2-succinyl-L-arginine iminohydrolase (decarboxylating) | 2 H2O + 2 H+ + N2-Succinyl-L-arginine → CO2 + 2 NH3 + N2-Succinyl-L-ornithine | cytosol_0 | 2.6.1.69, 3.5.3.23 | (fig|293826.6.peg.3256) or (fig|293826.6.peg.4743) | -
Urea-1-carboxylate amidohydrolase | H2O + 3 H+ + Allophanate → 2 CO2 + 2 NH3 | cytosol_0 | 3.5.1.54 | (fig|293826.6.peg.3072) and (fig|293826.6.peg.3073) | -

Genes: fig|293826.6.peg.3755, fig|293826.6.peg.705, fig|293826.6.peg.3486, fig|293826.6.peg.1060, fig|293826.6.peg.4465, fig|293826.6.peg.1058, fig|293826.6.peg.3295, fig|293826.6.peg.4743, fig|293826.6.peg.3256, fig|293826.6.peg.3484, fig|293826.6.peg.3297, fig|293826.6.peg.723, fig|293826.6.peg.159, fig|293826.6.peg.3485, fig|293826.6.peg.4556, fig|293826.6.peg.2632, fig|293826.6.peg.4784, fig|293826.6.peg.692, fig|293826.6.peg.39, fig|293826.6.peg.3752, fig|293826.6.peg.3056, fig|293826.6.peg.2747, fig|293826.6.peg.334, fig|293826.6.peg.700, fig|293826.6.peg.698, fig|293826.6.peg.3756, fig|293826.6.peg.3487, fig|293826.6.peg.3072, fig|293826.6.peg.3073, fig|293826.6.peg.4742, fig|293826.6.peg.703